# Cardiolipin Biosynthesis CL(11:0/13:0/a-21:0/a-25:0) (SMP0183754, PW185446)

Organism: Homo sapiens
Category: Metabolite Pathway / Metabolic

## Reactions among these elements
1. Dihydroxyacetone phosphate + NADH => Glycerol 3-phosphate + NAD; catalysed by Glycerol-3-phosphate dehydrogenase [NAD(+)], cytoplasmic (GPD1)

## Proteins
Glycerol-3-phosphate dehydrogenase [NAD(+)], cytoplasmic (GPD1, P21695); 1-Acyl-sn-glycerol-3-phosphate acyltransferase epsilon (AGPAT5, Q9NUQ2); Phosphatidate cytidylyltransferase 2 (CDS2, O95674); CDP-diacylglycerol--glycerol-3-phosphate 3-phosphatidyltransferase, mitochondrial (PGS1, Q32NB8); Phosphatidylglycerophosphatase and protein-tyrosine phosphatase 1 (PTPMT1, Q8WUK0); Cardiolipin synthase (CRLS1, Q9UJA2); Glycerol-3-phosphate acyltransferase

## Genes in the diagram
GPAM

## Metabolites
CDP-DG(a-21:0/a-25:0); Coenzyme A; Cytidine monophosphate; Cytidine triphosphate; Dihydroxyacetone phosphate; Glycerol 3-phosphate; Hydrogen Ion; NAD; NADH; PG(16:0/16:0); Phosphate; Pyrophosphate; Tridecanoyl-CoA; Undecanoyl-CoA; Water

## Summary
Cardiolipin (CL) is an important component of the inner mitochondrial membrane where it constitutes about 20% of the total lipid composition. It is essential for the optimal function of numerous enzymes that are involved in mitochondrial energy metabolism (Wikipedia). Cardiolipin biosynthesis occurs mainly in the mitochondria, but there also exists an alternative synthesis route for CDP-diacylglycerol that takes place in the endoplasmic reticulum. This second route may supplement this pathway. All membrane-localized enzymes are coloured dark green in the image. First, dihydroxyacetone phosphate (or glycerone phosphate) from glycolysis is used by the cytosolic enzyme glycerol-3-phosphate dehydrogenase [NAD(+)] to synthesize sn-glycerol 3-phosphate. Second, the mitochondrial outer membrane enzyme glycerol-3-phosphate acyltransferase esterifies an acyl-group to the sn-1 position of sn-glycerol 3-phosphate to form 1-acyl-sn-glycerol 3-phosphate (lysophosphatidic acid or LPA). Third, the enzyme 1-acyl-sn-glycerol-3-phosphate acyltransferase converts LPA into phosphatidic acid (PA or 1,2-diacyl-sn-glycerol 3-phosphate) by esterifying an acyl-group to the sn-2 position of the glycerol backbone. PA is then transferred to the inner mitochondrial membrane to continue cardiolipin synthesis. Fourth, magnesium-dependent phosphatidate cytidylyltransferase catalyzes the conversion of PA into CDP-diacylglycerol. Fifth, CDP-diacylglycerol--glycerol-3-phosphate 3-phosphatidyltransferase synthesizes phosphatidylglycerophosphate (PGP). Sixth, phosphatidylglycerophosphatase and protein-tyrosine phosphatase dephosphorylates PGP to form phosphatidylglycerol (PG). Last, cardiolipin synthase catalyzes the synthesis of cardiolipin by transferring a phosphatidyl group from a second CDP-diacylglycerol to PG. It requires a divalent metal cation cofactor.

## References
PMID 16678169, PMID 21173190, PMID 22409430, PMID 18238778, PMID 16460752, PMID 24549054, PMID 7772607, PMID 14702039, PMID 17974005